Reactions with no subsystem in an organism or community that the file does not name (part 2 of 8)
Subsystem of KEGGMatrix (TheMEMOLab/SalmonMicrobialGenomeAtlas_SMGA), a genome-scale metabolic model of an organism or community that the file does not name. It holds 1962 reactions.

- ITP C10H11N4O14P3 + man ⇌ IDP C10H11N4O11P2 + D-Mannose 6-phosphate in the cytosol. ITP:D-hexose 6-phosphotransferase, no gene assigned.
- ITP C10H11N4O14P3 + gam ⇌ IDP C10H11N4O11P2 + D-Glucosamine 6-phosphate in the cytosol. ITP:D-hexose 6-phosphotransferase, no gene assigned.
- ITP C10H11N4O14P3 + CoA + Itaconate ⇌ Phosphate + IDP C10H11N4O11P2 + Itaconyl-CoA in the cytosol. Itaconate:CoA ligase (IDP-forming), no gene assigned.
- Citramalyl-CoA ⇌ H2O + Itaconyl-CoA in the cytosol. Citramalyl-CoA hydro-lyase, no gene assigned.
- ITP C10H11N4O14P3 + Sorbitol ⇌ IDP C10H11N4O11P2 + D-Sorbitol 6-phosphate in the cytosol. ITP:D-hexose 6-phosphotransferase, no gene assigned.
- ATP C10H12N5O13P3 + Sorbitol ⇌ ADP C10H12N5O10P2 + D-Sorbitol 6-phosphate in the cytosol. ATP:D-hexose 6-phosphotransferase, no gene assigned.
- DATP C10H12N5O12P3 + Sorbitol ⇌ D-Sorbitol 6-phosphate + DADP C10H12N5O9P2 in the cytosol. dATP:D-hexose 6-phosphotransferase, no gene assigned.
- H2O + cellobiose 6-phoshate ⇌ D-Glucose + g6p in the cytosol. 6-Phospho-beta-D-glucosyl-(1,4)-D-gluxose glucohydrolase, no gene assigned.
- 2 g1p ⇌ D-Glucose + D-glucose-1,6-biphosphate in the cytosol. D-Glucose-1-phosphate:D-glucose-1-phosphate 6-phosphotransferase, no gene assigned.
- D-Glucose + NAD+ ⇌ H+ + NADH + Gluconolactone in the cytosol. D-Glucose:NAD+ 1-oxidoreductase, no gene assigned.
- Gluconolactone + Sinapoyl-CoA ⇌ CoA + O-Sinapoylglucarolactone in the cytosol. Sinapoyl-CoA:glucarolactone O-(hydroxycinnamoyl)transferase, no gene assigned.
- D-Glucose + NADP+ ⇌ H+ + NADPH + D-Glucono-1,4-lactone in the cytosol. D-Glucose:NADP+ 1-oxidoreductase, no gene assigned.
- O2 + D-Glucose ⇌ h2o2 + 2-Dehydro-D-glucose in the cytosol. Pyranose:oxygen 2-oxidoreductase, no gene assigned.
- H2O + acglc-D ⇌ D-Glucose + ac in the cytosol. 6-Acetyl-D-glucose acetylhydrolase, no gene assigned.
- H2O + GDP-glucose ⇌ D-Glucose + GDP C10H12N5O11P2 in the cytosol. GDPglucose glucohydrolase, no gene assigned.
- H2O + D-Glucose 6-sulfate ⇌ D-Glucose + so4 in the cytosol. D-Glucose 6-sulfate sulfohydrolase, no gene assigned.
- g1p + Riboflavin C17H20N4O6 ⇌ D-Glucose + FMN C17H19N4O9P in the cytosol. D-Glucose-1-phosphate:riboflavin 5'-phosphotransferase, no gene assigned.
- D-Glucose + Glycerol 3-phosphate ⇌ g6p + glyc in the cytosol. sn-Glycerol-3-phosphate:D-glucose 6-phosphotransferase, no gene assigned.
- D-Glucose ⇌ g6p in the cytosol. Polyphosphate:D-glucose 6-phosphotransferase, no gene assigned.
- Phosphate + Alpha,alpha'-Trehalose 6-phosphate ⇌ g6p + beta-D-Glucose 1-phosphate in the cytosol. trehalose 6-phosphate:phosphate b-D-glucosyltransferase, no gene assigned.
- H2O + (Glc)2(P)1 ⇌ D-Glucose + g6p in the cytosol. R06112, no gene assigned.
- H2O + lcts ⇌ D-Glucose + gal in the cytosol. Lactose galactohydrolase, no gene assigned.
- H2O + Cholesteryl-beta-D-glucoside ⇌ D-Glucose + Chsterol c in the cytosol. Cholesteryl-beta-D-glucoside glucohydrolase, no gene assigned.
- meoh + trans-Cinnamoyl beta-D-glucoside ⇌ D-Glucose + Methyl cinnamate in the cytosol. 1-O-trans-Cinnamoyl-beta-D-glucopyranose:alcohol, no gene assigned.
- etoh + trans-Cinnamoyl beta-D-glucoside ⇌ D-Glucose + Ethyl cinnamate in the cytosol. 1-O-trans-Cinnamoyl-beta-D-glucopyranose:alcohol, no gene assigned.
- Alcohol + trans-Cinnamoyl beta-D-glucoside ⇌ D-Glucose + Alkyl cinnamate in the cytosol. 1-O-trans-Cinnamoyl-beta-D-glucopyranose:alcohol, no gene assigned.
- H2O + Protein alpha-D-glucosyl-1,2-beta-D-galactosyl-L-hydroxylysine ⇌ D-Glucose + Protein beta-D-galactosyl-L-hydroxylysine in the cytosol. Protein-alpha-D-glucosyl-1,2-beta-D-galactosyl-L-hydroxylysine, no gene assigned.
- H2O + Cyanoglycoside ⇌ D-Glucose + Cyanohydrin in the cytosol. Cyanoglycoside glucohydrolase, no gene assigned.
- trans-Cinnamoyl beta-D-glucoside + Optal ⇌ D-Glucose + Propyl cinnamate in the cytosol. 1-O-trans-Cinnamoyl-beta-D-glucopyranose:alcohol, no gene assigned.
- Sucrose + G10497(n) ⇌ D-Glucose + G10497(n+1) in the cytosol. sucrose:2,1-beta-D-fructan 1-beta-D-fructosyltransferase, no gene assigned.
- H2O + LACT ⇌ D-Glucose + gal in the cytosol. Lactose galactohydrolase, no gene assigned.
- 2 Sucrose ⇌ D-Glucose + (Fruf)2(Glc)1 in the cytosol. R06135, no gene assigned.
- D-Glucose + Phosphoramidate ⇌ NH3 + g1p in the cytosol. phosphoramidate:hexose 1-phosphotransferase, no gene assigned.
- H2O + 2 g1p ⇌ 2 Phosphate + malt in the cytosol. alpha-D-Glucose-1-phosphate:alpha-D-glucose-1-phosphate, no gene assigned.
- malt + Acetyl-CoA ⇌ CoA + Acetyl-maltose in the cytosol. Acetyl-CoA:maltose O-acetyltransferase, no gene assigned.
- H2O + Glycoprotein 6-(D-glucose-1-phospho)-D-mannose ⇌ g1p + Glycoprotein D-mannose in the cytosol. 6-(D-Glucose-1-phospho)-D-mannosylglycoprotein, no gene assigned.
- udpg + Glycoprotein D-mannose ⇌ UMP C9H11N2O9P + Glycoprotein 6-(D-glucose-1-phospho)-D-mannose in the cytosol. UDPglucose:glycoprotein-D-mannose glucosephosphotransferase, no gene assigned.
- UDPgalactose + UDP-N-acetyl-D-glucosamine ⇌ UMP C9H11N2O9P + UDP-N-acetyl-6-(D-galactose-1-phospho)-D-glucosamine in the cytosol. UDPgalactose:UDP-N-acetyl-D-glucosamine galactosephosphotransferase, no gene assigned.
- H2O + UDP-sugar ⇌ UMP C9H11N2O9P + beta-L-Aldose 1-phosphate in the cytosol. UDP-sugar sugarphosphohydrolase, no gene assigned.
- ADP C10H12N5O10P2 + beta-L-Aldose 1-phosphate ⇌ Phosphate + ADP-aldose in the cytosol. ADP:alpha-D-aldose-1-phosphate adenylyltransferase, no gene assigned.
- NDP + beta-L-Aldose 1-phosphate ⇌ Phosphate + NDP-aldose in the cytosol. NDP:alpha-D-aldose-1-phosphate nucleotidyltransferase, no gene assigned.
- NTP + beta-L-Aldose 1-phosphate ⇌ Diphosphate + NDP-hexose in the cytosol. NTP:hexose-1-phosphate nucleotidyltransferase, no gene assigned.
- H2O + ADP-sugar ⇌ AMP C10H12N5O7P + beta-L-Aldose 1-phosphate in the cytosol. ADP-sugar sugarphosphohydrolase, no gene assigned.
- UTP C9H11N2O15P3 + beta-L-Aldose 1-phosphate ⇌ Diphosphate + UDP-sugar in the cytosol. UTP:monosaccharide-1-phosphate uridylyltransferase, no gene assigned.
- UDP-N-acetyl-D-glucosamine + Lysosomal-enzyme D-mannose ⇌ UMP C9H11N2O9P + Lysosomal-enzyme N-acetyl-D-glucosaminyl-phospho-D-mannose in the cytosol. UDP-N-acetyl-D-glucosamine:lysosomal-enzyme, no gene assigned.
- Phosphate + G10477(n) ⇌ g1p + G10477(n-1) in the cytosol. R06018, no gene assigned.
- Phosphate + G10481(n) ⇌ g1p + G10481(n-1) in the cytosol. 1,4-beta-D-oligo-D-glucan:phosphate alpha-D-glucosyltransferase, no gene assigned.
- Phosphate + G10495(n) ⇌ g1p + G10495(n-1) in the cytosol. 1,4-alpha-D-glucan:phosphate alpha-D-glucosyltransferase, no gene assigned.
- 2 g1p ⇌ 2 Phosphate + Maltose in the cytosol. alpha-D-Glucose-1-phosphate:alpha-D-glucose-1-phosphate, no gene assigned.
- Dextrin ⇌ Maltose + Amylose in the cytosol. R06159, no gene assigned.
- Acetyl-CoA + Maltose ⇌ CoA + Acetyl-maltose in the cytosol. Acetyl-CoA:maltose O-acetyltransferase, no gene assigned.
- H2O + Dextrin ⇌ ALPHA-D-GLUCOSE + Amylose in the cytosol. R06158, no gene assigned.
- H2O + G10477(n+1) ⇌ ALPHA-D-GLUCOSE + G10477(n) in the cytosol. R06078, no gene assigned.
- H2O + Brachiose ⇌ 2 ALPHA-D-GLUCOSE in the cytosol. R06080, no gene assigned.
- UDP-glucose + G10477(n) ⇌ UDP + G10477(n+1) in the cytosol. 1,3-beta-glucan synthase, no gene assigned.
- H2O + Cyclomaltodextrin ⇌ Amylose in the cytosol. R06160, no gene assigned.
- Phosphate + Dextrin ⇌ g1p + Amylose in the cytosol. R06185, no gene assigned.
- Amylose ⇌ Dextrin in the cytosol. R06186, no gene assigned.
- H2O + (Glc)1(*)1(Cer)1 ⇌ Ceramide + Dextrin in the cytosol. R06157, no gene assigned.
- H2O + Glycosyl-N-acylsphingosine ⇌ Sugar + Ceramide in the cytosol. Glycosyl-N-acylsphingosine glycohydrolase, no gene assigned.
- H2O + Oligoglycosylglucosylceramide ⇌ Ceramide + Oligoglycosylglucose in the cytosol. Oligoglycosylglucosylceramide glycohydrolase, no gene assigned.
- H2O + 3'-LM1-NeuGc ⇌ Ceramide + nLc4 in the cytosol. R06283, no gene assigned.
- H2O + Sugar phosphate ⇌ Phosphate + Sugar in the cytosol. Sugar-phosphate phosphohydrolase, no gene assigned.
- H2O + Thioglucoside ⇌ Sugar + Thiol in the cytosol. Thioglucoside glucohydrolase, no gene assigned.
- H2O + Ubiquitin C-terminal thiolester ⇌ Thiol + Ubiquitin in the cytosol. Ubiquitin-C-terminal-thiolester hydrolase, no gene assigned.
- ATP C10H12N5O13P3 + Ubiquitin + Peptidyl-L-lysine ⇌ Diphosphate + AMP C10H12N5O7P + Protein N-ubiquityllysine in the cytosol. Ubiquitin:protein-lysine N -ligase (AMP-forming), no gene assigned.
- 2 ATP C10H12N5O13P3 + 2 Ubiquitin + Calmodulin ⇌ 2 Diphosphate + 2 AMP C10H12N5O7P + (Ubiquitin)n-calmodulin in the cytosol. Calmodulin:ubiquitin ligase (AMP-forming), no gene assigned.
- Sugar + Protein N-pros-phosphohistidine ⇌ Sugar phosphate + Protein histidine in the cytosol. Protein-N(pai)-phosphohistidine:sugar N(pai)-phosphotransferase, no gene assigned.
- ATP C10H12N5O13P3 + Protein histidine ⇌ ADP C10H12N5O10P2 + Protein N-pros-phosphohistidine in the cytosol. ATP:protein-L-histidine N(pi)-phosphotransferase, no gene assigned.
- pep + Protein histidine ⇌ pyr + Protein N-pros-phosphohistidine in the cytosol. Phosphoenolpyruvate:protein-L-histidine N-pros-phosphotransferase, no gene assigned.
- H2O + NADP+ + N5-(L-1-Carboxyethyl)-L-ornithine ⇌ pyr + H+ + NADPH + Ornithine in the cytosol. N5-(L-1-carboxyethyl)-L-ornithine:NADP+ oxidoreductase, no gene assigned.
- Ornithine + 2 Benzoyl-CoA ⇌ 2 CoA + L-Ornithuric acid in the cytosol. Bezoyl-CoA:L-ornithine N-benzoyltransferase, no gene assigned.
- akg + Ornithine ⇌ H2O + glu-L + 3,4-Dihydro-2H-Pyrrole-2-carboxylate in the cytosol. L-Ornithine(L-lysine):2-oxoglutarate omega-aminotransferase, no gene assigned.
- ATP C10H12N5O13P3 + glu-L ⇌ ADP C10H12N5O10P2 + L-Glutamyl 1-phosphate in the cytosol. ATP:L-glutamate 1-phosphotransferase, no gene assigned.
- H2O + O2 + glu-L ⇌ NH3 + h2o2 + akg in the cytosol. L-Glutamate:oxygen oxidoreductase (deaminating), no gene assigned.
- akg + CoA + NADP+ ⇌ CO2 + H+ + NADPH + Succinyl-CoA in the cytosol. 2-Oxoglutarate:NADP+ 2-oxidoreductase (CoA-succinylating), no gene assigned.
- Succinyl-CoA + 3-Oxo acid ⇌ 3-Oxoacyl-CoA + succ in the cytosol. Succinyl-CoA:3-oxo-acid CoA-transferase, no gene assigned.
- H2O + S-Succinylglutathione ⇌ Reduced glutathione + succ in the cytosol. S-Succinylglutathione hydrolase, no gene assigned.
- NAD+ + 2 Reduced glutathione ⇌ H+ + NADH + Oxidized glutathione in the cytosol. glutathione:NAD+ oxidoreductase, no gene assigned.
- 2 Reduced glutathione + Methylarsonate ⇌ H2O + Oxidized glutathione + Methylarsonite in the cytosol. gluthathione:methylarsonate oxidoreductase, no gene assigned.
- NAD+ + Reduced glutathione + D-Lactaldehyde ⇌ H+ + NADH + (R)-S-Lactoylglutathione in the cytosol. (R)-Lactaldehyde:NAD+ oxidoreductase (glutathione-formylating), no gene assigned.
- Reduced glutathione + [Glu(-Cys)]n-Gly ⇌ gly + [Glu(-Cys)]n+1-Gly in the cytosol. Glutathione:poly(4-glutamyl-cysteinyl)glycine, no gene assigned.
- H2O + Guanidinoacetate ⇌ Urea CH4N2O + gly in the cytosol. Guanidinoacetate amidohydrolase, no gene assigned.
- glx + L Kynurenine C10H12N2O3 ⇌ gly + 4-(2-Aminophenyl)-2,4-dioxobutanoate in the cytosol. L-Kynurenine:glyoxylote aminotransferase (cyclizing), no gene assigned.
- H2O + N-CBZ-glycine ⇌ CO2 + gly + Phenylcarbinol in the cytosol. N-Benzyloxycarbonylglycine urethanehydrolase, no gene assigned.
- H2O + N(alpha)-Benzyloxycarbonyl-L-leucine ⇌ CO2 + L-Leucine + Phenylcarbinol in the cytosol. N(alpha)-Benzyloxycarbonyl-L-leucine urethanehydrolase, no gene assigned.
- Acetyl-CoA + L-Leucine ⇌ CoA + N-Acetyl-L-leucine in the cytosol. Acetyl-CoA:L-leucine N-acetyltransferase, no gene assigned.
- L-Leucine ⇌ Isovaleric acid in the cytosol. rxn12061, no gene assigned.
- L-Histidine + Isovaleric acid ⇌ Dolichotheline in the cytosol. rxn12062, no gene assigned.
- H2O + Cetraxate benzyl ester ⇌ Phenylcarbinol + Cetraxate in the cytosol. Cetraxate-benzyl-ester benzylhydrolase, no gene assigned.
- glx + Aromatic amino acid ⇌ gly + Aromatic oxo acid in the cytosol. Aromatic-amino-acid:glyoxylate aminotransferase, no gene assigned.
- akg + Aromatic amino acid ⇌ glu-L + Aromatic oxo acid in the cytosol. Aromatic-amino-acid:2-oxoglutarate aminotransferase, no gene assigned.
- glu-L ⇌ Poly-gamma-D-glutamate in the cytosol. rxn05793, no gene assigned.
- ATP C10H12N5O13P3 + glu-L + 10-Formyltetrahydrofolate ⇌ Phosphate + ADP C10H12N5O10P2 + 10-Formyl-THF-L-glutamate in the cytosol. 10-Formyltetrahydrofolate:L-glutamate ligase (ADP-forming), no gene assigned.
- ATP C10H12N5O13P3 + glu-L + 10-Formyl-THF-L-glutamate ⇌ Phosphate + ADP C10H12N5O10P2 + 10-Formyl-THF-polyglutamate in the cytosol. 10-Formyltetrahydrofolyl L-glutamate:L-glutamate gamma-ligase, no gene assigned.
- H2O + N-Long-chain-fatty-acyl-L-glutamate ⇌ glu-L + Long-chain carboxylate in the cytosol. N-Long-chain-fatty-acyl-L-glutamate amidohydrolase, no gene assigned.
- ATP C10H12N5O13P3 + CoA + Long-chain carboxylate ⇌ Diphosphate + AMP C10H12N5O7P + Acyl-CoA in the cytosol. Long-chain carboxylate:CoA ligase (AMP-forming), no gene assigned.
- NAD+ + Acyl-CoA ⇌ H+ + NADH + trans-2-Enoyl-CoA in the cytosol. acyl-CoA:NAD+ trans-2-oxidoreductase, no gene assigned.
- O2 + Acyl-CoA ⇌ h2o2 + trans-2-Enoyl-CoA in the cytosol. Acyl-CoA:oxygen 2-oxidoreductase, no gene assigned.
- NADP+ + trans-2-Enoyl-CoA ⇌ H+ + NADPH + trans,trans-2,3,4,5-Tetradehydroacyl-CoA in the cytosol. trans-2,3-didehydroacyl-CoA:NADP+ 4-oxidoreductase, no gene assigned.
- NADP+ + Acyl-CoA ⇌ H+ + NADPH + cis-2,3-Dehydroacyl-CoA in the cytosol. acyl-CoA:NADP+ cis-2-oxidoreductase, no gene assigned.
- (R)-3-Hydroxyacyl-CoA ⇌ H2O + cis-2,3-Dehydroacyl-CoA in the cytosol. (3R)-3-Hydroxyacyl-CoA hydro-lyase, no gene assigned.
- ATP C10H12N5O13P3 + CoA + Acid ⇌ Diphosphate + AMP C10H12N5O7P + Acyl-CoA in the cytosol. Acid:CoA ligase (AMP-forming), no gene assigned.
- ac + Acyl-CoA ⇌ Acetyl-CoA + Alkanate in the cytosol. Acyl-CoA:acetate CoA-transferase, no gene assigned.
- Peptide + Acetyl-CoA ⇌ CoA + Nalpha-Acetylpeptide in the cytosol. Acetyl-CoA:peptide Nalpha-acetyltransferase, no gene assigned.
- Acetyl-CoA + D-Alanine ⇌ CoA + 2-Amino-4-oxopentanoate in the cytosol. 2-amino-4-ketopentanoate thiolase, no gene assigned.
- Acetyl-CoA + L-Histidine ⇌ CoA + N-Acetyl-L-histidine in the cytosol. Acetyl-CoA:L-histidine N-acetyltransferase, no gene assigned.
- Acetyl-CoA + cit ⇌ ac + (3S)-Citryl-CoA in the cytosol. Acetyl-CoA:citrate CoA-transferase, no gene assigned.
- H2O + Acetamide ⇌ NH3 + ac in the cytosol. Acetamide amidohydrolase, no gene assigned.
- cit ⇌ oaa + ac in the cytosol. Citrate oxaloacetate-lyase ((pro-3S)-CH2COO- -->acetate), no gene assigned.
- ac + Phenol ⇌ H2O + PACT in the cytosol. aryl-ester hydrolase, no gene assigned.
- H2O + N-Acetyl-O-acetylneuraminate ⇌ ac + N-Acetylneuraminate in the cytosol. N-Acyl-O-acetylneuraminate O-acetylesterase, no gene assigned.
- H2O + Aspirin ⇌ ac + SALC in the cytosol. Acetylsalicylate O-acetylhydrolase, no gene assigned.
- chor ⇌ pyr + SALC in the cytosol. salicylate synthase, no gene assigned.
- H2O + 3-Chloro-D-alanine ⇌ NH3 + pyr + Cl- in the cytosol. 3-Chloro-D-alanine chloride-lyase (deaminating), no gene assigned.
- h2o2 + RH + Cl- ⇌ 2 H2O + RCl in the cytosol. chloride:hydrogen-peroxide oxidoreductase, no gene assigned.
- NH3 + pyr + cl ⇌ H2O + 3-Chloro-L-alanine in the cytosol. rxn05923, no gene assigned.
- 3-Chloro-L-alanine + Thioglycolate ⇌ cl + L-Carbocisteine in the cytosol. 3-Chloro-L-alanine chloride-lyase (adding thioglycolate), no gene assigned.
- H2O + 4-Chlorobenzoate ⇌ H+ + cl + 4hbz in the cytosol. 4-Chlorobenzoate chlorohydrolase, no gene assigned.
- H2O + L-2-Amino-4-chloropent-4-enoate ⇌ NH3 + cl + 2-Oxopent-4-enoate in the cytosol. L-2-Amino-4-chloropent-4-enoate chloride-lyase (deaminating), no gene assigned.
- H2O + Bromochloromethane ⇌ 2 H+ + fald + cl + HBr in the cytosol. Bromochloromethane halidohydrolase, no gene assigned.
- 2dhp ⇌ fald + 3mob in the cytosol. 2-Hydroxy-2-isopropylbutanedioate formaldehyde-lyase, no gene assigned.
- H2O + NADP+ + L-Valine ⇌ NH3 + H+ + NADPH + 3mob in the cytosol. L-valine:NADP+ oxidoreductase (deaminating), no gene assigned.
- 3mob + Enzyme N6-(lipoyl)lysine ⇌ CO2 + Enzyme N6-(S-[2-methylpropanoyl]dihydrolipoyl)lysine in the cytosol. 3-methyl-2-oxobutanoate:[dihydrolipoyllysine-residue, no gene assigned.
- L-Valine + 3mop ⇌ 3mob + L-Isoleucine in the cytosol. Valine:(S)-3-methyl-2-oxopentanoate aminotransferase, no gene assigned.
- H2O + O2 + N-Methyl-L-amino acid ⇌ h2o2 + fald + L-Amino acid in the cytosol. N-Methyl-L-amino-acid:oxygen oxidoreductase (demethylating), no gene assigned.
- H2O + O2 + L-Amino acid ⇌ NH3 + h2o2 + 2-Oxo acid in the cytosol. L-Amino-acid:oxygen oxidoreductase (deaminating), no gene assigned.
- 2-Oxo acid ⇌ CO2 + RCHO in the cytosol. 2-Oxo-acid carboxy-lyase, no gene assigned.
- NADP+ + 1-Alcohol ⇌ H+ + NADPH + RCHO in the cytosol. primary_alcohol:NADP+ oxidoreductase, no gene assigned.
- O2 + 1-Alcohol ⇌ h2o2 + RCHO in the cytosol. Primary alcohol:oxygen oxidereductase, no gene assigned.
- Cyanohydrin ⇌ HCN + RCHO in the cytosol. Cyanohydrin benzaldehyde-lyase, no gene assigned.
- H2O + O2 + RCH2NH2 ⇌ NH3 + h2o2 + RCHO in the cytosol. RCH2NH2:oxygen oxidoreductase(deaminating)(flavin-containing), no gene assigned.
- H2O + O2 + Substituted amine ⇌ NH3 + h2o2 + RCHO in the cytosol. rxn07055, no gene assigned.
- H2O + 2 Oxidizedferredoxin + RCHO ⇌ 2 Reducedferredoxin + 2 H+ + Acid in the cytosol. aldehyde:ferredoxin oxidoreductase, no gene assigned.
- 16 H2O + 16 ATP C10H12N5O13P3 + 8 Reducedferredoxin ⇌ 8 e- + 16 Phosphate + 16 ADP C10H12N5O10P2 + 8 Oxidizedferredoxin in the cytosol. Reduced ferredoxin:dinitrogen oxidoreductase (ATP-hydrolysing), no gene assigned.
- 2 Reducedferredoxin + 2 H+ ⇌ 2 Oxidizedferredoxin + h2 in the cytosol. Reduced ferredoxin:H+ oxidoreductase, no gene assigned.
- 2 Reducedferredoxin + H+ + NADP+ ⇌ 2 Oxidizedferredoxin + NADPH in the cytosol. Ferredoxin:NADP+ oxidoreductase, no gene assigned.
- H2O + 2 Oxidizedferredoxin + P-Cresol ⇌ 2 Reducedferredoxin + O2 + 2 H+ + Toluol in the cytosol. R03569, no gene assigned.
- 3 H2O + 6 Oxidizedferredoxin + seln ⇌ 6 Reducedferredoxin + 8 H+ + slnt in the cytosol. Hydrogen-sulfide:ferredoxin oxidoreductase, no gene assigned.
- 2 Reducedferredoxin + O2 + 2 H+ + chol ⇌ H2O + 2 Oxidizedferredoxin + Betaine aldehyde hydrate in the cytosol. choline,reduced-ferredoxin:oxygen oxidoreductase, no gene assigned.
- Reducedferredoxin + NAD+ ⇌ Oxidizedferredoxin + H+ + NADH in the cytosol. Ferredoxin:NAD oxidoreductase, no gene assigned.
- Oxidizedferredoxin + CoA + Indolepyruvate ⇌ Reducedferredoxin + CO2 + S-2-(Indol-3-yl)acetyl-CoA in the cytosol. 3-(indol-3-yl)pyruvate:ferredoxin oxidoreductase, no gene assigned.
- Selenium ⇌ slnt in the cytosol. rxn02572, no gene assigned.
- 2 Cytochrome c3+ + AMP C10H12N5O7P + slnt ⇌ 2 Cytochrome c2+ + Adenylylselenate in the cytosol. AMP,sulfite:(acceptor) oxidoreductase, no gene assigned.
- h2o2 + 2 Cytochrome c2+ ⇌ 2 H2O + 2 Cytochrome c3+ in the cytosol. Ferrocytochrome-c:hydrogen-peroxide oxidoreductase, no gene assigned.
- 2 Cytochrome c3+ + 2 H2S2O3 ⇌ 2 Cytochrome c2+ + Tetrathionate in the cytosol. Thiosulfate:ferricytochrome-c oxidoreductase, no gene assigned.
- O2 + 4 H+ + 4 Cytochrome c2+ ⇌ 2 H2O + 4 Cytochrome c3+ in the cytosol. Ferrocytochrome-c:oxygen oxidoreductase, no gene assigned.
- H2O + 2 Cytochrome c3+ + no2 ⇌ 2 H+ + 2 Cytochrome c2+ + no3 in the cytosol. Nitrite:(acceptor) oxidoreductase, no gene assigned.
- 2 Cytochrome c3+ + q8h2 ⇌ 2 H+ + 2 Cytochrome c2+ + q8 in the cytosol. Ubiquinol:ferricytochrome-c oxidoreductase, no gene assigned.
- Cytochrome c3+ + PVA ⇌ H+ + Cytochrome c2+ + Oxidized polyvinyl alcohol in the cytosol. Polyvinyl-alcohol:(acceptor) oxidoreductase, no gene assigned.
- Cytochrome c2+ + fe3 ⇌ Cytochrome c3+ + Fe2+ in the cytosol. Ferrocytochrome-c:Fe3+ oxidoreductase, no gene assigned.
- O2 + PVA ⇌ h2o2 + Oxidized polyvinyl alcohol in the cytosol. Polyvinyl-alcohol:oxygen oxidoreductase, no gene assigned.
- NAD+ + q8h2 ⇌ H+ + NADH + q8 in the cytosol. NADH:ubiquinone oxidoreductase, no gene assigned.
- q8h2 + no3 ⇌ H2O + no2 + q8 in the cytosol. Nitrite:(acceptor) oxidoreductase, no gene assigned.
- H2O + Ferricytochrome c2 + no ⇌ H+ + no2 + Ferrocytochrome c2 in the cytosol. Ferrocytochrome-c:oxygen oxidoreductase, no gene assigned.
- O2 + 4 Ferrocytochrome c2 ⇌ 2 H2O + 4 Ferricytochrome c2 in the cytosol. Ferrocytochrome c2:oxygen oxidoreductase, no gene assigned.
- 2 Ferricytochrome c2 + NADPH ⇌ H+ + 2 Ferrocytochrome c2 + NADP+ in the cytosol. NADPH:ferricytochrome-c2 oxidoreductase, no gene assigned.
- O2 + 2 no2 ⇌ 2 no3 in the cytosol. nitrite oxidase, no gene assigned.
- 2 O2 + H+ + NADH + 2 no ⇌ NAD+ + 2 no3 in the cytosol. nitric oxide, NAD(P)H2:oxygen oxidoreductase, no gene assigned.
- 2 O2 + H+ + NADPH + 2 no ⇌ NADP+ + 2 no3 in the cytosol. nitric oxide, NADPH2:oxygen oxidoreductase, no gene assigned.
- h2o2 + no2 + msa ⇌ H2O + O2 + 3-aci-Nitropropanoate in the cytosol. 3-aci-Nitropropanoate:oxygen oxidoreductase, no gene assigned.
- 6 e- + 7 H+ + no2 + hqn ⇌ 3 H2O + p-Aminophenol in the cytosol. rxn06920, no gene assigned.
- H2O + Hydroxylamine + 2 q8 ⇌ no2 + 2 q8h2 in the cytosol. hydroxylamine:ubiquinone oxidoreductase, no gene assigned.
- q8 + Reduced electron-transferring flavoprotein ⇌ q8h2 + Electron-transferring flavoprotein in the cytosol. Electron-transferring-flavoprotein:ubiquinone oxidoreductase, no gene assigned.
- q8 + Glycerol 3-phosphate ⇌ q8h2 + dhap in the cytosol. sn-glycerol 3-phosphate:ubiquinone oxidoreductase, no gene assigned.
- dhap + L-Aspartate 4-semialdehyde ⇌ 2 H2O + Phosphate + 3,4-AHBA in the cytosol. R08650, no gene assigned.
- ATP C10H12N5O13P3 + Adenylylselenate ⇌ ADP C10H12N5O10P2 + 3'-Phosphoadenylylselenate in the cytosol. ATP:adenylylsulfate 3'-phosphotransferase, no gene assigned.
- NADPH + 3'-Phosphoadenylylselenate ⇌ H+ + NADP+ + pap + slnt in the cytosol. rxn11637, no gene assigned.
- paps + Aniline ⇌ pap + Benzenamine sulfate in the cytosol. 3'-Phosphoadenylylsulfate:amine N-sulfotransferase, no gene assigned.
- paps + [Heparan sulfate]-glucosamine ⇌ pap + [Heparan sulfate]-N-sulfoglucosamine in the cytosol. 3'-phosphoadenylyl-sulfate:[heparan sulfate]-glucosamineN-sulfotransferase, no gene assigned.
- paps + Chondroitin ⇌ pap + Chondroitin 4-sulfate in the cytosol. 3'-Phosphoadenylylsulfate:chondroitin 4'-sulfotransferase, no gene assigned.
- paps + Chondroitin ⇌ pap + Chondroitin 6-sulfate in the cytosol. 3'-Phosphoadenylylsulfate:chondroitin 6'-sulfotransferase, no gene assigned.
- paps + Protein tyrosine ⇌ pap + Protein tyrosine-O-sulfate in the cytosol. 3'-Phosphoadenylylsulfate:protein-tyrosine O-sulfotransferase, no gene assigned.
- paps + Substituted amine ⇌ pap + Sulfamate in the cytosol. 3'-Phosphoadenylylsulfate:amine N-sulfotransferase, no gene assigned.
- paps + Crtsl c ⇌ pap + Cortisol 21-sulfate in the cytosol. 3'-Phosphoadenylylsulfate:cortisol 21-sulfotransferase, no gene assigned.
- paps ⇌ pap in the cytosol. 3'-Phosphoadenylylsulfate:keratan 6'-sulfotransferase, no gene assigned.
- paps + Psychosine(1+); Galactosylsphingosine ⇌ pap + Psychosine sulfate in the cytosol. 3'-Phosphoadenylylsulfate:galactosylsphingosine sulfotransferase, no gene assigned.
- paps + Phenolic steroid ⇌ pap + Steroid O-sulfate in the cytosol. 3'-Phosphoadenylylsulfate:phenolic-steroid sulfotransferase, no gene assigned.
- paps + Taurolithocholate ⇌ pap + Taurolithocholate sulfate in the cytosol. 3'-Phosphoadenylylsulfate:taurolithocholate sulfotransferase, no gene assigned.
- paps + L-Tyrosine methyl ester ⇌ pap + L-Tyrosine methyl ester 4-sulfate in the cytosol. 3'-Phosphoadenylylsulfate:L-tyrosine-methyl-ester sulfotransferase, no gene assigned.
- paps + UDP-N-acetyl-D-galactosamine 4-sulfate ⇌ pap + UDP-N-acetyl-D-galactosamine 4,6-bissulfate in the cytosol. 3'-Phosphoadenylylsulfate:UDP-N-acetyl-D-galactosamine-4-sulfate, no gene assigned.
- paps + alpha-D-Glucosyl-1,6-alpha-D-glucosyl-1,6-alpha-D-glucosyl-1,3-1-O- alkyl-2-O-acylglycerol ⇌ pap + 6-Sulfo-alpha-D-glucosyl-1,6-alpha-D-glucosyl-1,6-alpha-D-glucosyl- 1,3-1-O-alkyl-2-O-acylglycerol in the cytosol. 3'-Phosphoadenylylsulfate:triglucosyl-1-O-alkyl-2-O-acylglycerol, no gene assigned.
- paps + Heparan sulfate alpha-D-glucosaminide ⇌ pap + [Heparan sulfate]-glucosamine 3-sulfate in the cytosol. 3'-phosphoadenylyl-sulfate:[heparan sulfate]-glucosamine, no gene assigned.
- paps + Ga2-Cer ⇌ pap + (Gal)2(S)1(Cer)1 in the cytosol. R06122, no gene assigned.
- paps + Glycolithocholate ⇌ pap + Sulfoglycolithocholate in the cytosol. 3'-phosphoadenylyl-sulfate:glycolithocholate sulfotransferase, no gene assigned.
- paps + Dermatan ⇌ pap + Dermatan 6'-sulfate in the cytosol. 3'-phosphoadenylyl-sulfate:dermatan 6'-sulfotransferase, no gene assigned.
- paps + Chenodeoxyglycocholate ⇌ pap + Glycochenodeoxycholate 7-sulfate in the cytosol. 3'-phosphoadenylyl-sulfate:glycochenodeoxycholate 7-sulfotransferase, no gene assigned.
- paps + Petromyzonol ⇌ pap + Petromyzonol 24-sulfate in the cytosol. 3'-phosphoadenylyl-sulfate:5alpha-cholan-3alpha,7alpha,12alpha,24-, no gene assigned.
- paps + Scymnol ⇌ pap + 5beta-Scymnol sulfate in the cytosol. 3'-phosphoadenosine 5'-phosphosulfate:5beta-scymnol sulfotransferase, no gene assigned.
- paps + Desulfoglucosinolate ⇌ pap + Glucosinolate in the cytosol. 3'-phosphoadenylyl-sulfate:desulfoglucosinolate sulfotransferase, no gene assigned.
- 2 e- + 2 H+ ⇌ h2 in the cytosol. Reduced ferredoxin:dinitrogen oxidoreductase (ATP-hydrolysing), no gene assigned.
- h2 + mqn8 ⇌ mql8 in the cytosol. Hydrogen:quinone oxidoreductase, no gene assigned.
- 2 h2 + Ferricytochrome c3 ⇌ 4 H+ + Ferrocytochrome c3 in the cytosol. Hydrogen:ferricytochrome-c3 oxidoreductase, no gene assigned.
- 2 e- + 2 H+ + Hydrazine ⇌ 2 NH3 in the cytosol. Reduced ferredoxin:dinitrogen oxidoreductase (ATP-hydrolysing), no gene assigned.
- 2 e- + 2 H+ + N2 ⇌ Diimine in the cytosol. Reduced ferredoxin:dinitrogen oxidoreductase (ATP-hydrolysing), no gene assigned.
- 2 e- + 2 H+ + Diimine ⇌ Hydrazine in the cytosol. Reduced ferredoxin:dinitrogen oxidoreductase (ATP-hydrolysing), no gene assigned.
- NH3 + Hydroxylamine ⇌ H2O + Hydrazine in the cytosol. hydroxylamine:acceptor oxidoreductase, no gene assigned.
- 2 e- + CO2 + 2 H+ ⇌ H2O + Carbon monoxide in the cytosol. carbon monoxide dehydrogenase/acetyl-CoA synthase (CODH/ACS), no gene assigned.
- CO2 + h2o2 ⇌ H2O + O2 + Carbon monoxide in the cytosol. Carbon-monoxide:oxygen oxidoreductase, no gene assigned.
- H2O + Carbon monoxide + 2 Ferricytochrome b-561 ⇌ CO2 + 2 H+ + 2 Ferrocytochrome b-561 in the cytosol. carbon monoxide, water:cytochrome b-561 oxidoreductase, no gene assigned.
- O2 + Quinoline-3,4-diol ⇌ Carbon monoxide + Formylanthranilate in the cytosol. Quinoline-3,4-diol 2,4-dioxygenase (carbon monoxide-forming), no gene assigned.
- O2 + Quinoline-3,4-diol ⇌ Carbon monoxide + Formylanthranilate in the cytosol. Quinoline-3,4-diol 2,4-dioxygenase (carbon monoxide-forming), no gene assigned.
- O2 + 2-Methylquinoline-3,4-diol ⇌ Carbon monoxide + N-Acetylanthranilate in the cytosol. 2-Methylquinoline-3,4-diol 2,4-dioxygenase (carbon monoxide-forming), no gene assigned.
- O2 + 2-Methylquinoline-3,4-diol ⇌ Carbon monoxide + N-Acetylanthranilate in the cytosol. 2-Methylquinoline-3,4-diol 2,4-dioxygenase (carbon monoxide-forming), no gene assigned.
- asp-L + N-Acetylanthranilate ⇌ Vasicine in the cytosol. rxn12123, no gene assigned.
- anth + 1-Pyrroline ⇌ Vasicine in the cytosol. rxn12122, no gene assigned.
- H+ + Acetyl-CoA + Corrinoid ⇌ CoA + Carbon monoxide + Methylcorrinoid in the cytosol. acetyl-CoA:corrinoid protein O-acetyltransferase, no gene assigned.
- GTP C10H12N5O14P3 + CoA + Acid ⇌ Phosphate + GDP C10H12N5O11P2 + Acyl-CoA in the cytosol. Acid:CoA ligase (GDP-forming), no gene assigned.
- L-Glutamine + Acyl-CoA ⇌ CoA + N-Acyl-L-glutamine in the cytosol. Acyl-CoA:L-glutamine N-acyltransferase, no gene assigned.
- Acyl-CoA + 2-Glyceride ⇌ CoA + 1,2-Diacyl-sn-glycerol in the cytosol. Acyl-CoA:2-acylglycerol O-acyltransferase, no gene assigned.
- Phosphatidylinositol ⇌ 1,2-Diacyl-sn-glycerol + D-myo-Inositol 1,2-cyclic phosphate in the cytosol. 1-Phosphatidyl-D-myo-inositol inositolphosphohydrolase, no gene assigned.
- Triglyceride + 3beta-Hydroxysterol ⇌ 1,2-Diacyl-sn-glycerol + 3beta-Hydroxysterol ester in the cytosol. Triacylglycerol:3beta-hydroxysterol O-acyltransferase, no gene assigned.
- Phosphatidylethanolamine + (GlcN)1(Ino(acyl)-P)1(Man)4(EtN)1(P)1 ⇌ 1,2-Diacyl-sn-glycerol + (GlcN)1(Ino(acyl)-P)1(Man)4(EtN)2(P)2 in the cytosol. R05923, no gene assigned.
- H2O + D-myo-Inositol 1,2-cyclic phosphate ⇌ mi1p-D in the cytosol. 1D-myo-Inositol-1,2-cyclic-phosphate 2-inositolphosphohydrolase, no gene assigned.
- H2O + g3pi ⇌ glyc + mi1p-D in the cytosol. sn-Glycero-3-phospho-1-inositol inositolphosphohydrolase, no gene assigned.
- H2O + Glycerol 2-phosphate ⇌ Phosphate + glyc in the cytosol. Glycerol-2-phosphate phosphohydrolase, no gene assigned.
- Diphosphate + glyc ⇌ Phosphate + DL-Glyceryl 1-phosphate in the cytosol. Pyrophosphate:glycerol 1-phosphotransferase, no gene assigned.
- H2O + DL-Glyceryl 1-phosphate ⇌ Phosphate + glyc in the cytosol. glycerol-1-phosphate phosphohydrolase, no gene assigned.
- glyc ⇌ H2O + Lactaldehyde in the cytosol. Glycerol hydro-lyase, no gene assigned.
- NADP+ + Lactaldehyde ⇌ H+ + NADPH + Methylglyoxal in the cytosol. lactaldehyde:NADP+ oxidoreductase, no gene assigned.
- O2 + Acetylacetone ⇌ Methylglyoxal + ac in the cytosol. acetylacetone:oxygen oxidoreductase, no gene assigned.
- Acetyl-CoA + Citramalate ⇌ ac + L-Citramalyl-CoA in the cytosol. Acetyl-CoA:citramalate CoA-transferase, no gene assigned.
- O-Acetyl-L-serine + ura ⇌ ac + Willardiine in the cytosol. O3-acetyl-L-serine:uracil 1-(2-amino-2-carboxyethyl)transferase, no gene assigned.
- H2O + NADP+ + ac + dhea ⇌ O2 + H+ + NADPH + 17alpha-Hydroxypregnenolone in the cytosol. 3beta-Hydroxyandrost-5-en-17-one acetaldehyde-lyase, no gene assigned.
- H2O + N-Acetyl-D-glucosaminylphosphatidylinositol ⇌ ac + D-Glucosaminylphosphatidylinositol in the cytosol. N-Acetyl-D-glucosaminylphosphatidylinositol acetyhydrolase, no gene assigned.
- H2O + D-Glucosaminylphosphatidylinositol ⇌ 1,2-diacyl-sn-glycerol 3-phosphate + 6-(alpha-D-Glucosaminyl)-1D-myo-inositol in the cytosol. glycoprotein-phosphatidylinositol phosphatidohydrolase, no gene assigned.
- Dehydroacyl-CoA + 1-Acyl-sn-glycerol 3-phosphate ⇌ CoA + 1,2-diacyl-sn-glycerol 3-phosphate in the cytosol. 2,3-Dehydroacyl-CoA:1-acyl-sn-glycerol-3-phosphate, no gene assigned.
- H2O + Glycoprotein phosphatidylinositol ⇌ 1,2-diacyl-sn-glycerol 3-phosphate + Glycoprotein inositol in the cytosol. Glycoprotein-phosphatidylinositol phosphatidohydrolase, no gene assigned.
- 1-Acyl-sn-glycerol 3-phosphate + Acyl-[acyl-carrier protein] ⇌ 1,2-diacyl-sn-glycerol 3-phosphate + ACP in the cytosol. acyl-ACP:1-acyl-sn-glycerol-3-phosphate 2-O-acyltransferase, no gene assigned.
- Acyl-[acyl-carrier protein] + Malonyl-[acyl-carrier protein] ⇌ CO2 + ACP + 3-Oxoacyl-[acyl-carrier protein] in the cytosol. Acyl-[acyl-carrier-protein]:malonyl-[acyl-carrier-protein], no gene assigned.
- ATP C10H12N5O13P3 + Acid + ACP ⇌ Diphosphate + AMP C10H12N5O7P + Acyl-[acyl-carrier protein] in the cytosol. long-chain-fatty-acid:[acyl-carrier-protein] ligase (AMP-forming), no gene assigned.
- NAD+ + Acyl-[acyl-carrier protein] ⇌ H+ + NADH + trans-2,3-Dehydroacyl-[acyl-carrier protein] in the cytosol. acyl-[acyl-carrier-protein]:NAD+ oxidoreductase, no gene assigned.
- NADP+ + Acyl-[acyl-carrier protein] ⇌ H+ + NADPH + trans-2,3-Dehydroacyl-[acyl-carrier protein] in the cytosol. Acyl-[acyl-carrier protein]:NADP+ oxidoreductase (A-specific), no gene assigned.
- amet + Acyl-[acyl-carrier protein] ⇌ 5mta + ACP + N-Acyl-L-homoserine lactone in the cytosol. acyl-[acyl-carrier protein]:S-adenosyl-L-methionine acyltranserase(lactone-forming, methylthioadenosine-releasing), no gene assigned.
- H2O + amet ⇌ 5mta + L-Homoserine in the cytosol. S-Adenosyl-L-methionine hydrolase, no gene assigned.
- amet ⇌ 5mta + 2-Aminobutan-4-olide in the cytosol. S-Adenosyl-L-methionine alkyltransferase (cyclizing), no gene assigned.
- amet + tRNA uridine ⇌ 5mta + tRNA 3-(3-amino-3-carboxypropyl)-uridine in the cytosol. S-Adenosyl-L-methionine:tRNA-uridine, no gene assigned.
- amet + Nocardicin E ⇌ 5mta + Isonocardicin A in the cytosol. S-Adenosyl-L-methionine:nocardicin-E, no gene assigned.
- amet + Butyryl-ACP ⇌ 5mta + ACP + N-Butyryl-L-homoserine lactone in the cytosol. N-butyryl-L-homoserine lactone synthase, no gene assigned.
- Glycerol 3-phosphate + Acyl-[acyl-carrier protein] ⇌ 1-Acyl-sn-glycerol 3-phosphate + ACP in the cytosol. acyl-ACP:sn-glycerol-3-phosphate 1-O-acyltransferase, no gene assigned.
- Dehydroacyl-CoA + Glycerol 3-phosphate ⇌ CoA + 1-Acyl-sn-glycerol 3-phosphate in the cytosol. 2,3-Dehydroacyl-CoA:sn-glycerol-3-phosphate O-acyltransferase, no gene assigned.
- Isonocardicin A ⇌ Nocardicin A in the cytosol. Isonocardicin A epimerase, no gene assigned.
- H2O + N-Acyl-L-homoserine lactone ⇌ N-Acyl-L-homoserine in the cytosol. N-acyl-L-homoserine-lactone lactonohydrolase, no gene assigned.
- NAD+ + (3R)-3-Hydroxyacyl-[acyl-carrier protein] ⇌ H+ + NADH + 3-Oxoacyl-[acyl-carrier protein] in the cytosol. (3R)-3-Hydroxyacyl-[acyl-carrier-protein]:NAD+ oxidoreductase, no gene assigned.
- D-Glucosaminylphosphatidylinositol ⇌ 1,2-Diacyl-sn-glycerol + 6-(alpha-D-Glucosaminyl)-1D-myo-inositol 1,2-cyclic phosphate in the cytosol. 6-(alpha-D-glucosaminyl)-1-phosphatidyl-1D-myo-inositol, no gene assigned.
- H2O + 1,2-Diacyl-sn-glycerol ⇌ Fatty acid + 2-Glyceride in the cytosol. 1,2-Diacyl-sn-glycerol acylhydrolase, no gene assigned.
- 2 H2O + Lecithin ⇌ 2 Fatty acid + g3pc in the cytosol. 2-Lysophosphatidylcholine acylhydrolase, no gene assigned.
- H2O + 2-Glyceride ⇌ Fatty acid + glyc in the cytosol. Glycerol-ester acylhydrolase, no gene assigned.
- H2O + O-Acylcarnitine ⇌ Fatty acid + crn in the cytosol. O-Acylcarnitine acylhydrolase, no gene assigned.
- H2O + Steryl ester ⇌ Fatty acid + Sterol in the cytosol. Steryl-ester acylhydrolase, no gene assigned.
- H2O + Plasmenylcholine ⇌ Fatty acid + 1-Alkenylglycerophosphocholine in the cytosol. Plasmenylcholine 2-acylhydrolase, no gene assigned.
- 2 H2O + 3-(Acyloxy)acyl group of bacterial toxin ⇌ 2 Fatty acid + 3-Hydroxyacyl group of bacterial toxin in the cytosol. acyloxyacyl hydrolase, no gene assigned.
- udpg + Sterol ⇌ UDP C9H11N2O12P2 + Sterol 3-beta-D-glucoside in the cytosol. UDPglucose:sterol 3-O-beta-D-glucosyltransferase, no gene assigned.